One subsystem of Model Exported from COBRA Toolbox (hongzhonglu/yeast_GEM_multi_omics_analysis), a genome-scale metabolic model of Saccharomyces cerevisiae S288C: 7 reactions and 4 genes.

1. 5,10-methylenetetrahydrofolate reductase (NADPH)
   5,10-methylenetetrahydrofolate + H+ + NADPH → 5-methyltetrahydrofolate + NADP(+)  (cytoplasm)
   Genes: MET13 [YGL125W] or MET12 [YPL023C]
   Note: model.S(601,63) curated (PR #222)

2. methylenetetrahydrofolate dehydrogenase (NADP)
   5,10-methylenetetrahydrofolate + NADP(+) ⇌ 5,10-methenyl-THF + NADPH  (cytoplasm)
   Genes: ADE3 [YGR204W]

3. methenyltetrahydrofolate cyclohydrolase
   5,10-methenyl-THF + H2O ⇌ 10-formyl-THF + H+  (cytoplasm)
   Genes: ADE3 [YGR204W]

4. formate-tetrahydrofolate ligase
   ATP + formate + THF ⇌ 10-formyl-THF + ADP + phosphate  (cytoplasm)
   Genes: ADE3 [YGR204W]

5. formate-tetrahydrofolate ligase
   ATP + formate + THF ⇌ 10-formyl-THF + ADP + phosphate  (cytoplasm)
   Genes: MIS1 [YBR084W]

6. methenyltetrahydrifikate cyclohydrolase
   5,10-methenyl-THF + H2O ⇌ 10-formyl-THF + H+  (cytoplasm)
   Genes: MIS1 [YBR084W]

7. methylenetetrahydrofolate dehydrogenase (NADP)
   5,10-methylenetetrahydrofolate + NADP(+) ⇌ 5,10-methenyl-THF + NADPH  (cytoplasm)
   Genes: MIS1 [YBR084W]

Subsystem: One carbon pool by folate